# Fluorobenzoate degradation - Salmonella enterica subsp. enterica serovar Newport SL254
KEGG pathway see00364
Organism: Salmonella enterica subsp. enterica serovar Newport SL254 (Prokaryotes > Bacteria > Enterobacteria > Salmonella)
Projected from a reference pathway through KEGG orthologs, so not all of it need apply to this organism.
Class: Metabolism > Xenobiotics biodegradation and metabolism

Reactions:
- 5-Fluoromuconolactone => 2-Maleylacetate. 5-Fluoromuconolactone + H2O <=> 2-Maleylacetate + Hydrofluoric acid (R08120, EC 3.1.1.45). Catalysed by carboxymethylenebutenolidase: SNSL254_A4247.
- 4-Fluoromuconolactone => 2-Maleylacetate. 4-Fluoromuconolactone + H2O <=> 2-Maleylacetate + Hydrofluoric acid (R08121, EC 3.1.1.45). Catalysed by carboxymethylenebutenolidase: SNSL254_A4247.
